One subsystem of bg11-EX_photon_e:159.35-EX_no3_e:0.08-no_N_7d_28Context_Model (extrevaro/e-merlin), a genome-scale metabolic model of an organism or community that the file does not name: 18 reactions and 5 genes.
The model file names no subsystems; reactions are grouped by the subsystem or pathway that their identifiers have in BiGG, VMH, KEGG or MetaCyc, so a group may be only a fragment of its pathway.

1. CO2 transport via diffusion (extracellular to periplasm)
   CO2 [extracellular space] <-> CO2 [periplasm]

2. Nitrate transport via diffusion (extracellular to periplasm)
   Nitrate [extracellular space] <-> Nitrate [periplasm]

3. Potassium transport via diffusion (extracellular to periplasm)
   Potassium [extracellular space] <-> Potassium [periplasm]

4. Sulfate transport via diffusion (extracellular to periplasm)
   Sulfate [extracellular space] <-> Sulfate [periplasm]
   Genes: SGL_RS15380

5. Phosphate transport via diffusion (extracellular to periplasm)
   Phosphate [extracellular space] <-> Phosphate [periplasm]

6. Molybdate transport via diffusion (extracellular to periplasm)
   Molybdate [extracellular space] <-> Molybdate [periplasm]

7. Iron (III) transport via diffusion (extracellular to periplasm)
   Iron (Fe3+) [extracellular space] <-> Iron (Fe3+) [periplasm]

8. Iron (II) transport via diffusion (extracellular to periplasm)
   Fe2+ [extracellular space] <-> Fe2+ [periplasm]
   Genes: SGL_RS05125

9. Sodium transport via diffusion (extracellular to periplasm)
   Sodium [extracellular space] <-> Sodium [periplasm]

10. Manganese (Mn+2) transport via diffusion (extracellular to periplasm)
   Manganese [extracellular space] <-> Manganese [periplasm]

11. Magnesium (Mg+2) transport via diffusion (extracellular to periplasm)
   Magnesium [extracellular space] <-> Magnesium [periplasm]
   Genes: SGL_RS16275 or SGL_RS16695

12. Oxygen transport via diffusion (extracellular to periplasm)
   O2 [extracellular space] <-> O2 [periplasm]

13. H2O transport via diffusion (extracellular to periplasm)
   H2O [extracellular space] <-> H2O [periplasm]

14. Copper (Cu+2) transport via diffusion (extracellular to periplasm)
   Copper [extracellular space] <-> Copper [periplasm]

15. Zinc (Zn+2) transport via diffusion (extracellular to periplasm)
   Zinc [extracellular space] <-> Zinc [periplasm]

16. Cobalt (Co+2) transport via diffusion (extracellular to periplasm)
   Co2+ [extracellular space] <-> Co2+ [periplasm]

17. Calcium (Ca+2) transport via diffusion (extracellular to periplasm), EC 3.6.3.8
   Calcium [extracellular space] <-> Calcium [periplasm]
   Genes: SGL_RS10015

18. Proton transport via diffusion (extracellular to periplasm)
   H+ [extracellular space] <-> H+ [periplasm]

Genes: SGL_RS15380, SGL_RS05125, SGL_RS16275, SGL_RS16695, SGL_RS10015

Subsystem: Transport, Outer Membrane Porin